Biosynthesis of secondary metabolites - Sesamum indicum (sesame) (part 5 of 6)
KEGG pathway sind01110
Organism: Sesamum indicum (sesame) (Eukaryotes > Plants > Eudicots > Sesame family)
Projected from a reference pathway through KEGG orthologs, so not all of it need apply to this organism.

## Further reactions
  Naringenin <=> Apigenin. Naringenin + [Reduced NADPH---hemoprotein reductase] + Oxygen <=> Apigenin + [Oxidized NADPH---hemoprotein reductase] + 2 H2O (R12278, EC 1.14.19.76). Catalysed by flavone synthase II: 105170377.
  O-Succinyl-L-homoserine <=> Succinate + L-Cystathionine. O-Succinyl-L-homoserine + L-Cysteine <=> L-Cystathionine + Succinate (R03260, EC 2.5.1.48). Catalysed by cystathionine gamma-synthase: 105167647, 105177271.
  Succinate <=> Succinyl-CoA. GTP + Succinate + CoA <=> GDP + Orthophosphate + Succinyl-CoA (R00432, EC 6.2.1.4). Catalysed by succinyl-CoA synthetase alpha subunit: 105171900; succinyl-CoA synthetase beta subunit: 105163442, 105165665.
  Succinate <=> Succinyl-CoA. ITP + Succinate + CoA <=> IDP + Orthophosphate + Succinyl-CoA (R00727, EC 6.2.1.4). Catalysed by succinyl-CoA synthetase alpha subunit: 105171900; succinyl-CoA synthetase beta subunit: 105163442, 105165665.
  Succinate <=> Fumarate. Quinone + Succinate <=> Hydroquinone + Fumarate (R02164, EC 1.3.5.1). Catalysed by succinate dehydrogenase (ubiquinone) flavoprotein subunit: 105176105, 105177982; succinate dehydrogenase (ubiquinone) iron-sulfur subunit: 105176288, SDH2-3 (105176471), 105177373.
  L-Threonine <=> Glycine. L-Threonine <=> Glycine + Acetaldehyde (R00751, EC 4.1.2.48). Catalysed by threonine aldolase: 105179667.
  L-Threonine <=> 2-Oxobutanoate. L-Threonine <=> 2-Oxobutanoate + Ammonia (R00996, EC 4.3.1.19). Catalysed by threonine dehydratase: LOC105174150, LOC105179515.
  Daidzein <=> 2'-Hydroxydaidzein. Daidzein + [Reduced NADPH---hemoprotein reductase] + Oxygen <=> 2'-Hydroxydaidzein + [Oxidized NADPH---hemoprotein reductase] + H2O (R06606, EC 1.14.14.90). Catalysed by isoflavone/4'-methoxyisoflavone 2'-hydroxylase: 105162115, 105162117.
  Pseudobaptigenin <=> 2',7-Dihydroxy-4',5'-methylenedioxyisoflavone. Pseudobaptigenin + [Reduced NADPH---hemoprotein reductase] + Oxygen <=> 2',7-Dihydroxy-4',5'-methylenedioxyisoflavone + [Oxidized NADPH---hemoprotein reductase] + H2O (R07746, EC 1.14.14.90). Catalysed by isoflavone/4'-methoxyisoflavone 2'-hydroxylase: 105162115, 105162117.
  Abscisate <=> 8'-Hydroxyabscisate. Abscisate + [Reduced NADPH---hemoprotein reductase] + Oxygen <=> 8'-Hydroxyabscisate + [Oxidized NADPH---hemoprotein reductase] + H2O (R07202, EC 1.14.14.137). Catalysed by (+)-abscisic acid 8'-hydroxylase: CYP707A1 (105157462), 105159170, 105165006, 105166246, CYP707A4 (105169543), CYP707A2 (105170431).
  dTDP-L-rhamnose <=> dTDP-4-oxo-6-deoxy-D-glucose. dTDP-L-rhamnose + NADP+ <=> dTDP-4-oxo-6-deoxy-D-glucose + NADPH + H+ (R08935, EC 1.1.1.-). Catalysed by 3,5-epimerase/4-reductase: NRS/ER (105157346).
  (6E)-8-Hydroxygeraniol <=> (6E)-8-Oxogeranial. (6E)-8-Hydroxygeraniol + 2 NADP+ <=> (6E)-8-Oxogeranial + 2 NADPH + 2 H+ (R08499, EC 1.1.1.324). Catalysed by 8-hydroxygeraniol dehydrogenase: 105165970, 105165971, 105176369, 105176370, 105176372, 105176373, 105176374, 105178229, 105178286.
  cis-trans-Nepetalactol <=> 7-Deoxyloganetic alcohol. cis-trans-Nepetalactol + [Reduced NADPH---hemoprotein reductase] + Oxygen <=> 7-Deoxyloganetic alcohol + [Oxidized NADPH---hemoprotein reductase] + H2O (R12231, EC 1.14.14.161). Catalysed by nepetalactol monooxygenase: 105174133.
  7-Deoxyloganetic alcohol <=> Iridotrial. 7-Deoxyloganetic alcohol + [Reduced NADPH---hemoprotein reductase] + Oxygen <=> Iridotrial + [Oxidized NADPH---hemoprotein reductase] + 2 H2O (R12253, EC 1.14.14.161). Catalysed by nepetalactol monooxygenase: 105174133.
  Iridotrial <=> 7-Deoxyloganetate. Iridotrial + [Reduced NADPH---hemoprotein reductase] + Oxygen <=> 7-Deoxyloganetate + [Oxidized NADPH---hemoprotein reductase] + H2O (R12182, EC 1.14.14.161). Catalysed by nepetalactol monooxygenase: 105174133.
  Geranyl diphosphate <=> all-trans-Nonaprenyl diphosphate. Geranyl diphosphate + 7 Isopentenyl diphosphate <=> all-trans-Nonaprenyl diphosphate + 7 Diphosphate (R09250, EC 2.5.1.84). Catalysed by all-trans-nonaprenyl-diphosphate synthase: 105165488, 105176904.
  delta-Carotene <=> epsilon-Carotene (R07840, EC 5.5.1.18). Catalysed by lycopene epsilon-cyclase: LUT2.
  beta-Carotene <=> 9-cis-beta-Carotene (R10282, EC 5.2.1.14). Catalysed by beta-carotene isomerase: D27 (105163321).
  9-cis-beta-Carotene <=> 9-cis-10'-Apo-beta-carotenal. 9-cis-beta-Carotene + Oxygen <=> 9-cis-10'-Apo-beta-carotenal + beta-Ionone (R10557, EC 1.13.11.68). Catalysed by 9-cis-beta-carotene 9',10'-cleaving dioxygenase: CCD7 (105174164).
  9-cis-10'-Apo-beta-carotenal <=> Carlactone. 9-cis-10'-Apo-beta-carotenal + 2 Oxygen <=> Carlactone + (2E,4E,6E)-7-Hydroxy-4-methylhepta-2,4,6-trienal (R10558, EC 1.13.11.69). Catalysed by carlactone synthase / all-trans-10'-apo-beta-carotenal 13,14-cleaving dioxygenase: 105156117, 105165056.
  Links Echinenone and 3'-Hydroxyechinenone. Echinenone + 2 Reduced ferredoxin + H+ + Oxygen <=> 3'-Hydroxyechinenone + 2 Oxidized ferredoxin + H2O (R07561, EC 1.14.15.24). Catalysed by beta-carotene 3-hydroxylase: 105160437, 105166704.
  Links 3'-Hydroxyechinenone and Adonixanthin. 3'-Hydroxyechinenone + 2 Reduced ferredoxin + H+ + Oxygen <=> Adonixanthin + 2 Oxidized ferredoxin + H2O (R07569, EC 1.14.15.24). Catalysed by beta-carotene 3-hydroxylase: 105160437, 105166704.
  Echinenone <=> 3-Hydroxyechinenone. Echinenone + 2 Reduced ferredoxin + H+ + Oxygen <=> 3-Hydroxyechinenone + 2 Oxidized ferredoxin + H2O (R07562, EC 1.14.15.24). Catalysed by beta-carotene 3-hydroxylase: 105160437, 105166704.
  3-Hydroxyechinenone <=> Adonixanthin. 3-Hydroxyechinenone + 2 Reduced ferredoxin + H+ + Oxygen <=> Adonixanthin + 2 Oxidized ferredoxin + H2O (R07570, EC 1.14.15.24). Catalysed by beta-carotene 3-hydroxylase: 105160437, 105166704.
  Violaxanthin <=> Capsorubin (R07320, EC 5.3.99.8). Catalysed by capsanthin/capsorubin synthase: 105170035.
  Antheraxanthin <=> Capsanthin (R07321, EC 5.3.99.8). Catalysed by capsanthin/capsorubin synthase: 105170035.
  Dihydrokaempferol <=> Taxifolin. Dihydrokaempferol + [Reduced NADPH---hemoprotein reductase] + Oxygen <=> Taxifolin + [Oxidized NADPH---hemoprotein reductase] + H2O (R03124, EC 1.14.14.82). Catalysed by flavonoid 3'-monooxygenase: TT7.
  Dihydrokaempferol <=> Kaempferol. Dihydrokaempferol + 2-Oxoglutarate + Oxygen <=> Kaempferol + Succinate + CO2 + H2O (R03126, EC 1.14.20.6). Catalysed by flavonol synthase: 105155397, FLS1.
  Kaempferol <=> Quercetin. Kaempferol + [Reduced NADPH---hemoprotein reductase] + Oxygen <=> Quercetin + [Oxidized NADPH---hemoprotein reductase] + H2O (R06538, EC 1.14.14.82). Catalysed by flavonoid 3'-monooxygenase: TT7.
  Kaempferol 3-O-glucoside <=> Kaempferol 3-O-beta-D-glucosyl-(1->2)-beta-D-glucoside. Kaempferol 3-O-glucoside + UDP-glucose <=> Kaempferol 3-O-beta-D-glucosyl-(1->2)-beta-D-glucoside + UDP (R06804, EC 2.4.1.239). Catalysed by flavonol-3-O-glucoside/galactoside glucosyltransferase: 105175588.
  Kaempferol 3-O-glucoside <=> Kaempferol-3-O-rutinoside. Kaempferol 3-O-glucoside + UDP-L-rhamnose <=> Kaempferol-3-O-rutinoside + UDP (R12046, EC 2.4.1.159). Catalysed by flavonol-3-O-glucoside L-rhamnosyltransferase: 105170545.
  Kaempferol-3-O-galactoside <=> Kaempferol 3-O-beta-D-glucosylgalactoside. Kaempferol-3-O-galactoside + UDP-glucose <=> Kaempferol 3-O-beta-D-glucosylgalactoside + UDP (R08128, EC 2.4.1.-). Catalysed by flavonol-3-O-glucoside/galactoside glucosyltransferase: 105175588.
  cis-3,4-Leucopelargonidin <=> Dihydrokaempferol. cis-3,4-Leucopelargonidin + 2-Oxoglutarate + Oxygen <=> Dihydrokaempferol + Succinate + CO2 + H2O (R06540, EC 1.14.20.4). Catalysed by anthocyanidin synthase: 105156784.
  Pelargonidin <=> Pelargonidin 3-O-glucoside. Pelargonidin + UDP-glucose <=> Pelargonidin 3-O-glucoside + UDP (R06534, EC 2.4.1.115). Catalysed by anthocyanidin 3-O-glucosyltransferase: 105155667, 105162857.
  Pelargonidin 3-O-glucoside <=> Pelargonidin 3-O-(6-caffeoyl-beta-D-glucoside). Pelargonidin 3-O-glucoside + Caffeoyl-CoA <=> Pelargonidin 3-O-(6-caffeoyl-beta-D-glucoside) + CoA (R07873, EC 2.3.1.215). Catalysed by anthocyanidin 3-O-glucoside 6''-O-acyltransferase: 105162663.
  Fe-coproporphyrin III <=> Coproporphyrin III. Fe-coproporphyrin III + 2 H+ <=> Coproporphyrin III + Fe2+ (R11329, EC 4.99.1.9). Catalysed by protoporphyrin/coproporphyrin ferrochelatase: 105175450, 105178020.
  Aminofructose 6-phosphate <=> Iminoerythrose 4-phosphate. Aminofructose 6-phosphate + D-Ribose 5-phosphate <=> Iminoerythrose 4-phosphate + Sedoheptulose 7-phosphate (R06590, EC 2.2.1.1). Catalysed by transketolase: 105161318, 105171209, 105173355.
  Cadaverine <=> 5-Aminopentanal. Cadaverine + H2O + Oxygen <=> 5-Aminopentanal + Ammonia + Hydrogen peroxide (R06740, EC 1.4.3.21). Catalysed by primary-amine oxidase: LOC105157267, LOC105164213, LOC105164214, LOC105171340, LOC105171578, LOC105171579, LOC105172783, LOC105179376.
  AMP <=> ADP. ADP + H2O <=> AMP + Orthophosphate (R00122, EC 3.6.1.5). Catalysed by apyrase: 105159965; apyrase: 105170629, 105175913.
  AMP <=> ADP. ATP + AMP <=> 2 ADP (R00127, EC 2.7.4.3). Catalysed by adenylate kinase: 105161128, 105161416, 105162281, 105166265, 105174371, AMK2 (105175811), 105177411; adenylate kinase: AAK6 (105170329).
  AMP <=> IMP. AMP + H2O <=> IMP + Ammonia (R00181, EC 3.5.4.6). Catalysed by AMP deaminase: 105161528, 105168155, 105174585.
  IMP <=> 1-(5'-Phosphoribosyl)-5-formamido-4-imidazolecarboxamide. IMP + H2O <=> 1-(5'-Phosphoribosyl)-5-formamido-4-imidazolecarboxamide (R01127, EC 3.5.4.10). Catalysed by phosphoribosylaminoimidazolecarboxamide formyltransferase / IMP cyclohydrolase: 105169058, 105172505.
  IMP <=> Xanthosine 5'-phosphate. IMP + NAD+ + H2O <=> Xanthosine 5'-phosphate + NADH + H+ (R01130, EC 1.1.1.205). Catalysed by IMP dehydrogenase: 105175112.
  Xanthosine 5'-phosphate <=> Xanthine. Xanthosine 5'-phosphate + Diphosphate <=> Xanthine + 5-Phospho-alpha-D-ribose 1-diphosphate (R02142, EC 2.4.2.8). Catalysed by hypoxanthine phosphoribosyltransferase: HGPT (105158900).
  Xanthosine 5'-phosphate <=> Xanthosine. Xanthosine 5'-phosphate + H2O <=> Xanthosine + Orthophosphate (R02719, EC 3.1.3.5). Catalysed by 5'/3'-nucleotidase: 105157763, 105163426, 105171345.
  L-Asparagine <=> L-Aspartate. L-Asparagine + H2O <=> L-Aspartate + Ammonia (R00485, EC 3.5.1.1). Catalysed by L-asparaginase / beta-aspartyl-peptidase: ASPGB1 (105159151), ASPGA1 (105168507).
  Sulfate <=> Adenylyl sulfate. ATP + Sulfate <=> Diphosphate + Adenylyl sulfate (R00529, EC 2.7.7.4). Catalysed by 3'-phosphoadenosine 5'-phosphosulfate synthase: 105158413, 105168363, 105171289.
  L-Asparagine <=> L-Aspartate. ATP + L-Aspartate + L-Glutamine + H2O <=> AMP + Diphosphate + L-Asparagine + L-Glutamate (R00578, EC 6.3.5.4). Catalysed by asparagine synthase (glutamine-hydrolysing): 105163945, 105176463.
  N-Acetylornithine <=> L-Ornithine. N-Acetylornithine + H2O <=> Acetate + L-Ornithine (R00669, EC 3.5.1.14, 3.5.1.16). Catalysed by acetylornithine deacetylase: 105155951; aminoacylase: 105159481, AQI (105172986).
  (S)-Lactate <=> Pyruvate. (S)-Lactate + NAD+ <=> Pyruvate + NADH + H+ (R00703, EC 1.1.1.27). Catalysed by L-lactate dehydrogenase: 105164308.
  Ethanol <=> Acetaldehyde. Ethanol + NADP+ <=> Acetaldehyde + NADPH + H+ (R00746, EC 1.1.1.2). Catalysed by alcohol dehydrogenase (NADP+): 105174486, 105174487, 105174488, 105174621.
  Ethanol <=> Acetaldehyde. Ethanol + NAD+ <=> Acetaldehyde + NADH + H+ (R00754, EC 1.1.1.1). Catalysed by alcohol dehydrogenase: LOC105156063, LOC105157374, LOC105164416; S-(hydroxymethyl)glutathione dehydrogenase / alcohol dehydrogenase: 105160197, 105163593, 105164765, 105164860, HOT5 (105165686), 105178015; alcohol dehydrogenase class-P: LOC105156063, LOC105157374, LOC105164416, LOC105155589, ADH1, LOC105179807, LOC105179844.
  5-Phosphoribosylamine <=> 5-Phospho-alpha-D-ribose 1-diphosphate. 5-Phosphoribosylamine + Diphosphate + L-Glutamate <=> L-Glutamine + 5-Phospho-alpha-D-ribose 1-diphosphate + H2O (R01072, EC 2.4.2.14). Catalysed by amidophosphoribosyltransferase: 105169743.
  L-Leucine <=> 4-Methyl-2-oxopentanoate. L-Leucine + 2-Oxoglutarate <=> 4-Methyl-2-oxopentanoate + L-Glutamate (R01090, EC 2.6.1.42). Catalysed by branched-chain amino acid aminotransferase: 105155643, 105161322, 105162194.
  Butanoyl-CoA <=> Crotonoyl-CoA. Butanoyl-CoA + FAD <=> FADH2 + Crotonoyl-CoA (R01175, EC 1.3.3.6, 1.3.8.7). Catalysed by acyl-CoA oxidase: 105155937, 105164352, ACX4, ACX2, 105178460; acyl-CoA dehydrogenase: IBR3 (105156871).
  L-Asparagine <=> 3-Cyano-L-alanine. L-Asparagine <=> 3-Cyano-L-alanine + H2O (R01267, EC 3.5.5.4, 4.2.1.65). Catalysed by beta-cyano-L-alanine hydratase/nitrilase: NIT4.
  Phenyllactate <=> Phenylpyruvate. Phenyllactate + NAD+ <=> Phenylpyruvate + NADH + H+ (R01370, EC 1.1.1.237). Catalysed by hydroxyphenylpyruvate reductase: 105157644.
  Phenyllactate <=> Phenylpyruvate. Phenyllactate + NADP+ <=> Phenylpyruvate + NADPH + H+ (R01371, EC 1.1.1.237). Catalysed by hydroxyphenylpyruvate reductase: 105157644.
  alpha-D-Glucose <=> beta-D-Glucose (R01602, EC 5.1.3.3). Catalysed by aldose 1-epimerase: 105157026, 105158072, 105177225.
  beta-D-Glucose <=> beta-D-Glucose 6-phosphate. ATP + beta-D-Glucose <=> ADP + beta-D-Glucose 6-phosphate (R01600, EC 2.7.1.1). Catalysed by hexokinase: 105157693, 105163645, 105163668, HXK3, 105170913, 105173552, HKL3.
  alpha-D-Glucose <=> alpha-D-Glucose 6-phosphate. ATP + alpha-D-Glucose <=> ADP + alpha-D-Glucose 6-phosphate (R01786, EC 2.7.1.1). Catalysed by hexokinase: 105157693, 105163645, 105163668, HXK3, 105170913, 105173552, HKL3.
  (S)-3-Hydroxybutanoyl-CoA <=> Acetoacetyl-CoA. (S)-3-Hydroxybutanoyl-CoA + NAD+ <=> Acetoacetyl-CoA + NADH + H+ (R01975, EC 1.1.1.35). Catalysed by enoyl-CoA hydratase/3-hydroxyacyl-CoA dehydrogenase: MFP2, AIM1, 105165214.
  2-Hexaprenyl-3-methyl-5-hydroxy-6-methoxy-1,4-benzoquinone <=> Ubiquinone-6. 2-Hexaprenyl-3-methyl-5-hydroxy-6-methoxy-1,4-benzoquinone + S-Adenosyl-L-methionine <=> Ubiquinone-6 + S-Adenosyl-L-homocysteine (R02175, EC 2.1.1.64). Catalysed by polyprenyldihydroxybenzoate methyltransferase / 3-demethylubiquinol 3-O-methyltransferase: COQ3.
  N-Acetylornithine <=> N-Acetyl-L-glutamate 5-semialdehyde. N-Acetylornithine + 2-Oxoglutarate <=> N-Acetyl-L-glutamate 5-semialdehyde + L-Glutamate (R02283, EC 2.6.1.11). Catalysed by acetylornithine aminotransferase: 105158340, 105164944.
  Cinnamaldehyde <=> Cinnamoyl-CoA. Cinnamaldehyde + CoA + NADP+ <=> Cinnamoyl-CoA + NADPH + H+ (R02506, EC 1.2.1.44). Catalysed by cinnamoyl-CoA reductase: 105158313, 105165128.
  (+)-Neomenthol <=> (-)-Menthone. (+)-Neomenthol + NADP+ <=> (-)-Menthone + NADPH + H+ (R02548, EC 1.1.1.208). Catalysed by (+)-neomenthol dehydrogenase: 105163752, 105163753, 105172161, 105172169, 105174332, 105174340, 105174344.
  Prunasin <=> Mandelonitrile. Prunasin + H2O <=> Mandelonitrile + D-Glucose (R02558, EC 3.2.1.21). Catalysed by beta-glucosidase: BGLU40, BGLU41; beta-glucosidase: 105161676, 105163879, 105164008, 105168898, 105170098, 105170099, 105170243, 105170244, 105170959, 105173942, 105173943, 105173945, 105178753, 105179433, 110012609; beta-glucosidase: 105166691, 105177022, 105177023, 105177024, 105177085.
  Long-chain acyl-CoA <=> Long-chain fatty acid. Long-chain acyl-CoA + H2O <=> Long-chain fatty acid + CoA (R09450, EC 3.1.2.2). Catalysed by acyl-coenzyme A thioesterase 1/2/4: 105173170.
  Long-chain acyl-CoA <=> Wax ester (R09474, EC 2.3.1.20). Catalysed by diacylglycerol/phytol O-acyltransferase: PES1, 105177470.
  Long-chain acyl-CoA <=> Long-chain alcohol. Long-chain acyl-CoA + 2 NADPH + 2 H+ <=> Long-chain alcohol + 2 NADP+ + CoA (R10104, EC 1.2.1.84). Catalysed by alcohol-forming fatty acyl-CoA reductase: 105159016, 105160966, MS2 (105162476), 105167171, 105169997, 105170000, 105170226, 105170227, 105170228, 105171053, 105171054.
  Tropine <=> Tropinone. Tropine + NADP+ <=> Tropinone + NADPH + H+ (R02832, EC 1.1.1.206). Catalysed by tropinone reductase I: 105155909, 105160950, 105170641, 105174480.
  Prunasin <=> Amygdalin. Prunasin + D-Glucose <=> Amygdalin + H2O (R02985, EC 3.2.1.21). Catalysed by beta-glucosidase: BGLU40, BGLU41; beta-glucosidase: 105161676, 105163879, 105164008, 105168898, 105170098, 105170099, 105170243, 105170244, 105170959, 105173942, 105173943, 105173945, 105178753, 105179433, 110012609; beta-glucosidase: 105166691, 105177022, 105177023, 105177024, 105177085.
  (S)-3-Hydroxybutanoyl-CoA <=> Crotonoyl-CoA. (S)-3-Hydroxybutanoyl-CoA <=> Crotonoyl-CoA + H2O (R03026, EC 4.2.1.17). Catalysed by enoyl-CoA hydratase: ECHIA (105178882); enoyl-CoA hydratase/3-hydroxyacyl-CoA dehydrogenase: MFP2, AIM1, 105165214.
  (S)-2-Methylbutanoyl-CoA <=> 2-Methylbut-2-enoyl-CoA. (S)-2-Methylbutanoyl-CoA + Acceptor <=> 2-Methylbut-2-enoyl-CoA + Reduced acceptor (R03172, EC 1.3.8.7). Catalysed by acyl-CoA dehydrogenase: IBR3.
  Links (S)-2-Methylbutanoyl-CoA and CoA. (S)-2-Methylbutanoyl-CoA + Enzyme N6-(dihydrolipoyl)lysine <=> CoA + [Dihydrolipoyllysine-residue (2-methylpropanoyl)transferase] S-(2-methylbutanoyl)dihydrolipoyllysine (R03174, EC 2.3.1.168). Catalysed by 2-oxoisovalerate dehydrogenase E2 component (dihydrolipoyl transacylase): BCE2 (105171598).
  (R)-3-(4-Hydroxyphenyl)lactate <=> 3-(4-Hydroxyphenyl)pyruvate. (R)-3-(4-Hydroxyphenyl)lactate + NAD+ <=> 3-(4-Hydroxyphenyl)pyruvate + NADH + H+ (R03337, EC 1.1.1.237). Catalysed by hydroxyphenylpyruvate reductase: 105157644.
  (R)-3-(4-Hydroxyphenyl)lactate <=> 3-(4-Hydroxyphenyl)pyruvate. (R)-3-(4-Hydroxyphenyl)lactate + NADP+ <=> 3-(4-Hydroxyphenyl)pyruvate + NADPH + H+ (R03339, EC 1.1.1.237). Catalysed by hydroxyphenylpyruvate reductase: 105157644.
  Lathosterol <=> 5alpha-Cholest-8-en-3beta-ol (R03353, EC 5.3.3.5). Catalysed by cholestenol Delta-isomerase: HYD1.
  (3Z)-Phytochromobilin <=> Biliverdin. (3Z)-Phytochromobilin + 2 Oxidized ferredoxin <=> Biliverdin + 2 Reduced ferredoxin (R03678, EC 1.3.7.4). Catalysed by phytochromobilin:ferredoxin oxidoreductase: HY2 (105170921).
  5-Phosphoribosylamine <=> 5'-Phosphoribosylglycinamide. ATP + 5-Phosphoribosylamine + Glycine <=> ADP + Orthophosphate + 5'-Phosphoribosylglycinamide (R04144, EC 6.3.4.13). Catalysed by phosphoribosylamine---glycine ligase: PUR2 (105172523).
  5'-Phosphoribosylglycinamide <=> 5'-Phosphoribosyl-N-formylglycinamide. 10-Formyltetrahydrofolate + 5'-Phosphoribosylglycinamide <=> Tetrahydrofolate + 5'-Phosphoribosyl-N-formylglycinamide (R04325, EC 2.1.2.2). Catalysed by phosphoribosylglycinamide formyltransferase: 105168019, 105175282.
  5'-Phosphoribosyl-N-formylglycinamide <=> 2-(Formamido)-N1-(5'-phosphoribosyl)acetamidine. ATP + 5'-Phosphoribosyl-N-formylglycinamide + L-Glutamine + H2O <=> ADP + Orthophosphate + 2-(Formamido)-N1-(5'-phosphoribosyl)acetamidine + L-Glutamate (R04463, EC 6.3.5.3). Catalysed by phosphoribosylformylglycinamidine synthase: PUR4 (105167148).
  2-(Formamido)-N1-(5'-phosphoribosyl)acetamidine <=> Aminoimidazole ribotide. ATP + 2-(Formamido)-N1-(5'-phosphoribosyl)acetamidine <=> ADP + Orthophosphate + Aminoimidazole ribotide (R04208, EC 6.3.3.1). Catalysed by phosphoribosylformylglycinamidine cyclo-ligase: LOC105175774 (105175774).
  1-(5-Phospho-D-ribosyl)-5-amino-4-imidazolecarboxylate <=> Aminoimidazole ribotide. 1-(5-Phospho-D-ribosyl)-5-amino-4-imidazolecarboxylate <=> Aminoimidazole ribotide + CO2 (R04209, EC 4.1.1.21). Catalysed by phosphoribosylaminoimidazole carboxylase: 105162621, 105179969.
  1-(5-Phospho-D-ribosyl)-5-amino-4-imidazolecarboxylate <=> 1-(5'-Phosphoribosyl)-5-amino-4-(N-succinocarboxamide)-imidazole. ATP + 1-(5-Phospho-D-ribosyl)-5-amino-4-imidazolecarboxylate + L-Aspartate <=> ADP + Orthophosphate + 1-(5'-Phosphoribosyl)-5-amino-4-(N-succinocarboxamide)-imidazole (R04591, EC 6.3.2.6). Catalysed by phosphoribosylaminoimidazole-succinocarboxamide synthase: PUR7 (105175898).
  1-(5'-Phosphoribosyl)-5-amino-4-(N-succinocarboxamide)-imidazole <=> 1-(5'-Phosphoribosyl)-5-amino-4-imidazolecarboxamide. 1-(5'-Phosphoribosyl)-5-amino-4-(N-succinocarboxamide)-imidazole <=> Fumarate + 1-(5'-Phosphoribosyl)-5-amino-4-imidazolecarboxamide (R04559, EC 4.3.2.2). Catalysed by adenylosuccinate lyase: 105157395.
  1-(5'-Phosphoribosyl)-5-amino-4-imidazolecarboxamide <=> 1-(5'-Phosphoribosyl)-5-formamido-4-imidazolecarboxamide. 10-Formyltetrahydrofolate + 1-(5'-Phosphoribosyl)-5-amino-4-imidazolecarboxamide <=> Tetrahydrofolate + 1-(5'-Phosphoribosyl)-5-formamido-4-imidazolecarboxamide (R04560, EC 2.1.2.3). Catalysed by phosphoribosylaminoimidazolecarboxamide formyltransferase / IMP cyclohydrolase: 105169058, 105172505.
  (2S,3S)-3-Hydroxy-2-methylbutanoyl-CoA <=> 2-Methylbut-2-enoyl-CoA. (2S,3S)-3-Hydroxy-2-methylbutanoyl-CoA <=> 2-Methylbut-2-enoyl-CoA + H2O (R04204, EC 4.2.1.17). Catalysed by enoyl-CoA hydratase: ECHIA.
  (-)-Jasmonic acid <=> Methyl jasmonate. S-Adenosyl-L-methionine + (-)-Jasmonic acid <=> S-Adenosyl-L-homocysteine + Methyl jasmonate (R05759, EC 2.1.1.141). Catalysed by jasmonate O-methyltransferase: JMT (105166288).
  Divinyl chlorophyllide a <=> Chlorophyllide. Divinyl chlorophyllide a + NADPH + H+ <=> Chlorophyllide + NADP+ (R06272, EC 1.3.1.75). Catalysed by divinyl chlorophyllide a 8-vinyl-reductase: PCB2 (105171428).
  Chlorophyllide <=> Protochlorophyllide. Chlorophyllide + NADP+ <=> Protochlorophyllide + NADPH + H+ (R03845, EC 1.3.1.33). Catalysed by protochlorophyllide reductase: 105155209, 105155219, 105167364, 105174749, 105177016.
  Protochlorophyllide <=> Divinylprotochlorophyllide. Divinylprotochlorophyllide + NADPH + H+ <=> Protochlorophyllide + NADP+ (R06896, EC 1.3.1.75). Catalysed by divinyl chlorophyllide a 8-vinyl-reductase: PCB2.
  Chlorophyllide <=> Chlorophyll a. Chlorophyll a + H2O <=> Chlorophyllide + Phytol (R05618, EC 3.1.1.14). Catalysed by chlorophyllase: LOC105163609 (105163609), LOC105171067 (105171067), CLH2 (105171304).
  Chlorophyll a <=> Pheophytin a. Chlorophyll a + 2 H+ <=> Pheophytin a + Magnesium cation (R08584, EC 4.99.1.10). Catalysed by magnesium dechelatase: LOC105157242 (105157242), LOC105159434 (105159434), LOC105180060 (105180060).
  Chlorophyllide <=> Chlorophyll a. Chlorophyllide + Phytyl diphosphate <=> Chlorophyll a + Diphosphate (R06284, EC 2.5.1.62). Catalysed by chlorophyll/bacteriochlorophyll a synthase: G4 (105174586).
  Chlorophyllide <=> 7(1)-Hydroxychlorophyllide a. Chlorophyllide + Oxygen + NADPH + H+ <=> 7(1)-Hydroxychlorophyllide a + H2O + NADP+ (R08203, EC 1.14.13.122). Catalysed by chlorophyllide a oxygenase: 105155361, CH1 (105159469).
  7(1)-Hydroxychlorophyllide a <=> Chlorophyllide b. 7(1)-Hydroxychlorophyllide a + Oxygen + NADPH + H+ <=> Chlorophyllide b + 2 H2O + NADP+ (R08204, EC 1.14.13.122). Catalysed by chlorophyllide a oxygenase: 105155361, CH1.
  Chlorophyllide b <=> Chlorophyll b. Chlorophyllide b + Phytyl diphosphate <=> Chlorophyll b + Diphosphate (R09067, EC 2.5.1.62). Catalysed by chlorophyll/bacteriochlorophyll a synthase: G4.
  Chlorophyll b <=> 7(1)-Hydroxychlorophyll a. 7(1)-Hydroxychlorophyll a + NAD+ <=> Chlorophyll b + NADH + H+ (R09069, EC 1.1.1.294). Catalysed by chlorophyll(ide) b reductase: NOL (105172289), NYC1 (105173519).
  7(1)-Hydroxychlorophyll a <=> Chlorophyll a. 7(1)-Hydroxychlorophyll a + 2 Reduced ferredoxin + 2 H+ <=> Chlorophyll a + 2 Oxidized ferredoxin + H2O (R09071, EC 1.17.7.2). Catalysed by 7-hydroxymethyl chlorophyll a reductase: HCAR (105171835).
  Chlorophyll b <=> 7(1)-Hydroxychlorophyll a. 7(1)-Hydroxychlorophyll a + NADP+ <=> Chlorophyll b + NADPH + H+ (R09070, EC 1.1.1.294). Catalysed by chlorophyll(ide) b reductase: NOL, NYC1.
  Chlorophyllide b <=> Chlorophyll b. Chlorophyll b + H2O <=> Chlorophyllide b + Phytol (R09068, EC 3.1.1.14). Catalysed by chlorophyllase: LOC105163609, LOC105171067, CLH2.
  7(1)-Hydroxychlorophyllide a <=> Chlorophyllide b. 7(1)-Hydroxychlorophyllide a + NAD+ <=> Chlorophyllide b + NADH + H+ (R08914, EC 1.1.1.294). Catalysed by chlorophyll(ide) b reductase: NOL, NYC1.
  7(1)-Hydroxychlorophyllide a <=> Chlorophyllide b. 7(1)-Hydroxychlorophyllide a + NADP+ <=> Chlorophyllide b + NADPH + H+ (R08915, EC 1.1.1.294). Catalysed by chlorophyll(ide) b reductase: NOL, NYC1.
  Chlorophyllide <=> Pheophorbide a. Chlorophyllide + 2 H+ <=> Pheophorbide a + Magnesium cation (R09033, EC 4.99.1.10). Catalysed by magnesium dechelatase: LOC105157242, LOC105159434, LOC105180060.
  Pheophorbide a <=> Red chlorophyll catabolite. Pheophorbide a + 2 Reduced ferredoxin + 2 H+ + Oxygen <=> Red chlorophyll catabolite + 2 Oxidized ferredoxin (R08921, EC 1.14.15.17). Catalysed by pheophorbide a oxygenase: ACD1 (105169951).
  Bacteriochlorophyllide a <=> Geranylgeranyl bacteriochlorophyllide a. Geranylgeranyl diphosphate + Bacteriochlorophyllide a <=> Geranylgeranyl bacteriochlorophyllide a + Diphosphate (R11514, EC 2.5.1.133). Catalysed by chlorophyll/bacteriochlorophyll a synthase: G4.
  Divinyl chlorophyllide a <=> Divinylprotochlorophyllide. Divinyl chlorophyllide a + NADP+ <=> Divinylprotochlorophyllide + NADPH + H+ (R06286, EC 1.3.1.33). Catalysed by protochlorophyllide reductase: 105155209, 105155219, 105167364, 105174749, 105177016.
  Cyanidin <=> Leucocyanidin. Cyanidin + Succinate + CO2 + 2 H2O <=> Leucocyanidin + 2-Oxoglutarate + Oxygen + H+ (R05036, EC 1.14.20.4). Catalysed by anthocyanidin synthase: 105156784.
  Leucocyanidin <=> Taxifolin. Leucocyanidin + NADP+ <=> Taxifolin + NADPH + H+ (R03636, EC 1.1.1.219). Catalysed by bifunctional dihydroflavonol 4-reductase/flavanone 4-reductase: LOC105165774.
  Leucocyanidin <=> Taxifolin. Leucocyanidin + 2-Oxoglutarate + Oxygen <=> Taxifolin + Succinate + CO2 + H2O (R05723, EC 1.14.20.4). Catalysed by anthocyanidin synthase: 105156784.
  Cyanidin <=> Cyanidin 3-O-glucoside. Cyanidin + UDP-glucose <=> Cyanidin 3-O-glucoside + UDP (R06535, EC 2.4.1.115). Catalysed by anthocyanidin 3-O-glucosyltransferase: 105155667, 105162857.
  Cyanidin 3-O-glucoside <=> Cyanidin 3-O-(6-O-p-coumaroyl)glucoside. Cyanidin 3-O-glucoside + p-Coumaroyl-CoA <=> Cyanidin 3-O-(6-O-p-coumaroyl)glucoside + CoA (R06544, EC 2.3.1.215). Catalysed by anthocyanidin 3-O-glucoside 6''-O-acyltransferase: 105162663.
  Delphinidin <=> Leucodelphinidin. Delphinidin + Succinate + CO2 + 2 H2O <=> Leucodelphinidin + 2-Oxoglutarate + Oxygen + H+ (R05037, EC 1.14.20.4). Catalysed by anthocyanidin synthase: 105156784.
  Leucodelphinidin <=> Dihydromyricetin. Leucodelphinidin + NADP+ <=> Dihydromyricetin + NADPH + H+ (R05038, EC 1.1.1.219). Catalysed by bifunctional dihydroflavonol 4-reductase/flavanone 4-reductase: LOC105165774.
  Delphinidin <=> Delphinidin 3-O-glucoside. Delphinidin + UDP-glucose <=> Delphinidin 3-O-glucoside + UDP (R06536, EC 2.4.1.115). Catalysed by anthocyanidin 3-O-glucosyltransferase: 105155667, 105162857.
  Lathosterol <=> 7-Dehydrocholesterol. Lathosterol + 2 Ferrocytochrome b5 + Oxygen + 2 H+ <=> 7-Dehydrocholesterol + 2 Ferricytochrome b5 + 2 H2O (R07215, EC 1.14.19.20). Catalysed by Delta7-sterol 5-desaturase: 105177929.
  1,7-Dimethylxanthine <=> 1,7-Dimethyluric acid. 1,7-Dimethylxanthine + Oxygen + H2O <=> 1,7-Dimethyluric acid + Hydrogen peroxide (R07977, EC 1.17.3.2). Catalysed by xanthine dehydrogenase/oxidase: LOC105163571 (105163571).
  Primary fluorescent chlorophyll catabolite <=> Red chlorophyll catabolite. Primary fluorescent chlorophyll catabolite + 2 Oxidized ferredoxin <=> Red chlorophyll catabolite + 2 Reduced ferredoxin + 2 H+ (R09032, EC 1.3.7.12). Catalysed by red chlorophyll catabolite reductase: ACD2 (105177623), 105177624.
  Long-chain aldehyde <=> Alkane. Long-chain aldehyde <=> Alkane + CO (R09466, EC 4.1.99.5). Catalysed by aldehyde decarbonylase: 105167221, 105167251, 105173435, 105173436.
  (2E,6E)-Farnesol <=> trans,trans-Farnesyl phosphate. (2E,6E)-Farnesol + CTP <=> trans,trans-Farnesyl phosphate + CDP (R09849, EC 2.7.1.216). Catalysed by farnesol kinase: 105177430, 105177431.
  (+)-Secoisolariciresinol <=> (-)-Lariciresinol. (+)-Secoisolariciresinol + NADP+ <=> (-)-Lariciresinol + NADPH + H+ (R10228, EC 1.23.1.4). Catalysed by pinoresinol/lariciresinol reductase: 105172735, 105172736.
  (-)-Lariciresinol <=> (-)-Pinoresinol. (-)-Lariciresinol + NADP+ <=> (-)-Pinoresinol + NADPH + H+ (R10227, EC 1.23.1.3). Catalysed by pinoresinol/lariciresinol reductase: 105172735, 105172736.
  (2E,6E)-Farnesol <=> 2-trans,6-trans-Farnesal. (2E,6E)-Farnesol + NAD+ <=> 2-trans,6-trans-Farnesal + NADH + H+ (R10412, EC 1.1.1.354). Catalysed by NAD+-dependent farnesol dehydrogenase: FLDH (105166261).
  Very-long-chain (3R)-3-hydroxyacyl-CoA <=> Very-long-chain 3-oxoacyl-CoA. Very-long-chain (3R)-3-hydroxyacyl-CoA + NADP+ <=> Very-long-chain 3-oxoacyl-CoA + NADPH + H+ (R10826, EC 1.1.1.330). Catalysed by 17beta-estradiol 17-dehydrogenase / very-long-chain 3-oxoacyl-CoA reductase: KCR2 (105168350), 105176291, 105177370.
  Very-long-chain (3R)-3-hydroxyacyl-CoA <=> Very-long-chain trans-2,3-dehydroacyl-CoA. Very-long-chain (3R)-3-hydroxyacyl-CoA <=> Very-long-chain trans-2,3-dehydroacyl-CoA + H2O (R10827, EC 4.2.1.134). Catalysed by very-long-chain (3R)-3-hydroxyacyl-CoA dehydratase: PAS2 (105169658), 105170380, 105176449.
  Very-long-chain trans-2,3-dehydroacyl-CoA <=> Very-long-chain acyl-CoA. Very-long-chain acyl-CoA + NADP+ <=> Very-long-chain trans-2,3-dehydroacyl-CoA + NADPH + H+ (R10828, EC 1.3.1.93). Catalysed by very-long-chain enoyl-CoA reductase: CER10 (105171911).
  Bacteriochlorophyll a <=> Geranylgeranyl bacteriochlorophyllide a. Bacteriochlorophyll a + 3 NADP+ <=> Geranylgeranyl bacteriochlorophyllide a + 3 NADPH + 3 H+ (R11226, EC 1.3.1.111). Catalysed by geranylgeranyl diphosphate/geranylgeranyl-bacteriochlorophyllide a reductase: 105157101, 105170139.
  Dihydro-4-coumaroyl-CoA <=> Phloretin. Dihydro-4-coumaroyl-CoA + 3 Malonyl-CoA <=> Phloretin + 4 CoA + 3 CO2 (R12117, EC 2.3.1.74). Catalysed by chalcone synthase: 105157017, 105171852, 105171853, 105171854.
  9-Hydroxy-12-oxo-10(E),15(Z)-octadecadienoic acid <=> 9-Hydroxy-12-oxo-15(Z)-octadecenoic acid. 9-Hydroxy-12-oxo-10(E),15(Z)-octadecadienoic acid + NADPH + H+ <=> 9-Hydroxy-12-oxo-15(Z)-octadecenoic acid + NADP+ (R12141, EC 1.3.1.-). Catalysed by chloroplastic oxoene reductase: 105170246, 105170542.
  Links (11R)-Carlactonoic acid and (11R)-Methyl carlactonoate. (11R)-Carlactonoic acid + S-Adenosyl-L-methionine <=> (11R)-Methyl carlactonoate + S-Adenosyl-L-homocysteine (R13561, EC 2.1.1.-). Catalysed by carlactonoate methyltransferase: LOC105165767 (105165767).
  UDP-glucose <=> D-Glucose 1-phosphate. UDP-glucose + H2O <=> UMP + D-Glucose 1-phosphate (R00287, EC 3.6.1.9). Catalysed by ectonucleotide pyrophosphatase/phosphodiesterase family member 1/3: LOC105161844 (105161844), LOC105173612 (105173612).
  UDP-glucose <=> D-Glucose 1-phosphate. UTP + D-Glucose 1-phosphate <=> Diphosphate + UDP-glucose (R00289, EC 2.7.7.64, 2.7.7.9). Catalysed by UTP--glucose-1-phosphate uridylyltransferase: 105168361, 105179334; UDP-sugar pyrophosphorylase: USP (105180105).
  UDP-glucose <=> Amylose. UDP-glucose + Amylose <=> UDP + Amylose (R00292, EC 2.4.1.242). Catalysed by granule-bound starch synthase: GBSS1.
  D-Fructose <=> D-Fructose 6-phosphate. ATP + D-Fructose <=> ADP + D-Fructose 6-phosphate (R00760, EC 2.7.1.1, 2.7.1.4). Catalysed by hexokinase: 105157693, 105163645, 105163668, HXK3, 105170913, 105173552, HKL3; fructokinase: 105158746, 105159571, 105172020, 105177887, 105179244.
  UDP-glucose <=> Sucrose 6'-phosphate. UDP-glucose + D-Fructose 6-phosphate <=> UDP + Sucrose 6'-phosphate (R00766, EC 2.4.1.14). Catalysed by sucrose-phosphate synthase: SPS1F (105162148), LOC105166439 (105166439), LOC105172946 (105172946), ATSPS4F (105174736), SPS3F (105179612).
  Sucrose 6'-phosphate <=> Sucrose. Sucrose 6'-phosphate + H2O <=> Sucrose + Orthophosphate (R00805, EC 3.1.3.24). Catalysed by sucrose-6-phosphatase: 105161697, 105173967.
  Sucrose <=> D-Fructose. Sucrose + H2O <=> D-Fructose + D-Glucose (R00801, EC 3.2.1.20, 3.2.1.26). Catalysed by alpha-glucosidase: 105167244; beta-fructofuranosidase: 105155876, 105160592, 105161745, 105164285, 105174036, 105174038, 105174039, 105179219, 105179272; beta-fructofuranosidase: A/N-INVC (105156827), LOC105159548 (105159548), LOC105166041 (105166041), LOC105168971 (105168971), LOC105169717 (105169717), LOC105170797 (105170797), A/N-INVB (105172940), LOC105173847 (105173847), A/N-INVF (105175731), LOC105180098 (105180098).
  Sucrose <=> UDP-glucose. UDP-glucose + D-Fructose <=> UDP + Sucrose (R00806, EC 2.4.1.13). Catalysed by sucrose synthase: 105157343, 105161960, SUS3 (105163347), 105168540, SUS4 (105173722), 105175978.
  UDP-glucose <=> alpha,alpha'-Trehalose 6-phosphate. UDP-glucose + alpha-D-Glucose 6-phosphate <=> UDP + alpha,alpha'-Trehalose 6-phosphate (R02737, EC 2.4.1.15). Catalysed by trehalose 6-phosphate synthase/phosphatase: LOC105155653 (105155653), TPS5 (105155994), ATTPS6 (105156184), LOC105156596 (105156596), LOC105162869 (105162869), LOC105165477 (105165477), TPS7 (105165611), LOC105168237 (105168237), LOC105176909 (105176909), LOC105180212 (105180212), 105180305, 105180342.
  alpha,alpha'-Trehalose 6-phosphate <=> alpha,alpha-Trehalose. alpha,alpha'-Trehalose 6-phosphate + H2O <=> alpha,alpha-Trehalose + Orthophosphate (R02778, EC 3.1.3.12). Catalysed by trehalose 6-phosphate phosphatase: 105155824, 105158943, 105160593, 105160677, 105164287, 105171188, 105176474, 105177813; trehalose 6-phosphate synthase/phosphatase: LOC105155653, TPS5, ATTPS6, LOC105156596, LOC105162869, LOC105165477, TPS7, LOC105168237, LOC105176909, LOC105180212, 105180305, 105180342.
  Links UDP-glucose and UDP-6-sulfoquinovose. UDP-glucose + Sulfite <=> UDP-6-sulfoquinovose + H2O (R05775, EC 3.13.1.1). Catalysed by UDP-sulfoquinovose synthase: SQD1 (105176996).
  (S)-3-Methyl-2-oxopentanoic acid + Enzyme N6-(lipoyl)lysine <=> [Dihydrolipoyllysine-residue (2-methylpropanoyl)transferase] S-(2-methylbutanoyl)dihydrolipoyllysine + CO2 (R04225, EC 1.2.4.4). Catalysed by 2-oxoisovalerate dehydrogenase E1 component subunit alpha: 105178070, 105180006; 2-oxoisovalerate dehydrogenase E1 component subunit beta: 105170579.
  Prephytoene diphosphate <=> all-trans-Phytoene + Diphosphate (R07270, EC 2.5.1.32). Catalysed by 15-cis-phytoene synthase: 105170255, PSY.
  Episterol + 2 Ferrocytochrome b5 + Oxygen + 2 H+ <=> 5,7,24(28)-Ergostatrienol + 2 Ferricytochrome b5 + 2 H2O (R07505). Catalysed by Delta7-sterol 5-desaturase: 105177929.
  Enzyme N6-(dihydrolipoyl)lysine + NAD+ <=> Enzyme N6-(lipoyl)lysine + NADH + H+ (R07618, EC 1.8.1.4). Catalysed by dihydrolipoyl dehydrogenase: 105156821, 105172423, 105178852, 105178905.

## Other genes on the map
  PPDK (105171467): pyruvate, phosphate dikinase, chloroplastic isoform X2 [K01006; EC 2.7.9.1]
  105157189: pyruvate decarboxylase 1 [K01568; EC 4.1.1.1]
  105174135: pyruvate decarboxylase 1-like [K01568; EC 4.1.1.1]
  105174592: pyruvate decarboxylase 1 [K01568; EC 4.1.1.1]
  105175619: pyruvate decarboxylase 1 [K01568; EC 4.1.1.1]
  105171037: N-carbamoylputrescine amidase [K12251; EC 3.5.1.53]
  BAS1 (105157543): cytochrome P450 734A1 [K15639; EC 1.14.-.-]
  CYP711A1 (105165045): cytochrome P450 711A1 isoform X2 [K20771; EC 1.14.-.-]
  105155619: gamma-glutamyl peptidase 5 [K22314; EC 3.4.19.16]
